Lactobacillus helveticus M3 (Tjmoutinho/Lactobacillus): Glycine, serine and threonine metabolism
Organism: Lactobacillus helveticus
15 reactions and 13 genes.
The model file names no subsystems; reactions are grouped by the subsystem or pathway that their identifiers have in BiGG, VMH, KEGG or MetaCyc, so a group may be only a fragment of its pathway.

1. ATP:L-aspartate 4-phosphotransferase (rxn00337_c), EC 2.7.2.4
   ATP + L-Aspartate <-> ADP + 4-Phospho-L-aspartate  (cytosol)
   Genes: 1587_._21_._peg_._857

2. L-Aspartate-4-semialdehyde:NADP+ oxidoreductase (phosphorylating) (rxn01643_c), EC 1.2.1.11
   NADPH + H+ + 4-Phospho-L-aspartate -> NADP + Phosphate + L-Aspartate4-semialdehyde  (cytosol)
   Genes: 1587_._21_._peg_._865 or 1587_._21_._peg_._865

3. ATP:(R)-glycerate 3-phosphotransferase (rxn01102_c), EC 2.7.1.31
   ATP + Glycerate <-> ADP + H+ + 3-Phosphoglycerate  (cytosol)
   Genes: 1587_._21_._peg_._714

4. 3-Phospho-D-glycerate:NAD+ 2-oxidoreductase (rxn01101_c), EC 1.1.1.95
   NAD + 3-Phosphoglycerate <-> NADH + H+ + 3-Phosphonooxypyruvate  (cytosol)
   Genes: 1587_._21_._peg_._57

5. 3-Phosphoserine:2-oxoglutarate aminotransferase (rxn02914_c), EC 2.6.1.52
   2-Oxoglutarate + phosphoserine <-> L-Glutamate + 3-Phosphonooxypyruvate  (cytosol)
   Genes: 1587_._21_._peg_._56

6. 5,10-Methylenetetrahydrofolate:glycine hydroxymethyltransferase (rxn00692_c), EC 2.1.2.1
   H2O + Glycine + 5-10-Methylenetetrahydrofolate <-> L-Serine + Tetrahydrofolate  (cytosol)
   Genes: 1587_._21_._peg_._270

7. L-serine ammonia-lyase (rxn00165_c), EC 4.2.1.13, 4.3.1.17, 4.3.1.19
   L-Serine -> NH3 + Pyruvate  (cytosol)
   Genes: 1587_._21_._peg_._1321 and 1587_._21_._peg_._1323

8. L-serine hydro-lyase (adding hydrogen sulfide, L-cysteine-forming) (rxn05909_c), EC 4.2.1.22
   L-Serine + H+ + H2S <-> H2O + L-Cysteine  (cytosol)
   Genes: 1587_._21_._peg_._1682

9. D-Glycerate:NADP+ 2-oxidoreductase (rxn01013_c), EC 1.1.1.79, 1.1.1.81
   NADP + Glycerate <-> NADPH + H+ + Hydroxypyruvate  (cytosol)
   Genes: (1587_._21_._peg_._962 or 1587_._21_._peg_._963) or (1587_._21_._peg_._962 or 1587_._21_._peg_._963)

10. D-Glycerate:NAD+ 2-oxidoreductase (rxn01011_c), EC 1.1.1.26, 1.1.1.29, 1.1.1.81
   NAD + Glycerate <-> NADH + H+ + Hydroxypyruvate  (cytosol)
   Genes: (1587_._21_._peg_._962 or 1587_._21_._peg_._963) or (1587_._21_._peg_._962 or 1587_._21_._peg_._963) or (1587_._21_._peg_._962 or 1587_._21_._peg_._963)

11. rxn12191 (rxn12191_c), EC 1.1.1.-, 1.1.1.1
   NADP + Choline <-> NADPH + H+ + Betaine aldehyde  (cytosol)
   Genes: 1587_._21_._peg_._468

12. choline dehydrogenase (rxn10770_c), EC 1.1.1.1
   NAD + Choline <-> NADH + H+ + Betaine aldehyde  (cytosol)
   Genes: 1587_._21_._peg_._468

13. L-cystathionine cysteine-lyase (deaminating; 2-oxobutanoate-forming) (rxn00742_c), EC 4.4.1.1
   H2O + Cystathionine -> NH3 + L-Cysteine + 2-Oxobutyrate  (cytosol)
   Genes: 1587_._21_._peg_._1681

14. (R)-1-Aminopropan-2-ol:NAD+ oxidoreductase (rxn02667_c), EC 1.1.1.75
   NAD + 1-Aminopropan-2-ol -> NADH + H+ + Aminoacetone  (cytosol)

15. Aminoacetone:oxygen oxidoreductase(deaminating)(flavin-containing) (rxn01833_c), EC 1.4.3.21, 1.4.3.4
   H2O + O2 + Aminoacetone -> NH3 + H2O2 + 2-Oxopropanal  (cytosol)